EMBL GEMs Aerococcus viridans CCUG4311: Glycerophospholipid metabolism
Organism: Aerococcus viridans CCUG4311
85 reactions and 8 genes.
The model file names no subsystems; reactions are grouped by the subsystem or pathway that their identifiers have in BiGG, VMH, KEGG or MetaCyc, so a group may be only a fragment of its pathway.

1. Acyl-(acyl carrier protein):phosphate acyltransferase (C12:0)
   Dodecanoyl-ACP (n-C12:0ACP) + H+ + Phosphate → Acyl carrier protein + Dodecanoly-phosphate (n-C12:0)  (cytosol)
   Genes: plsX [WP_004262364_1]

2. Acyl-phosphate:glycerol-3-phosphate acyltransferase (C12:0)
   Dodecanoly-phosphate (n-C12:0) + Glycerol 3-phosphate → 1-dodecanoyl-sn-glycerol 3-phosphate + H+ + Phosphate  (cytosol)
   Genes: plsY [WP_003140854_1]

3. 1-tetradecanoyl-sn-glycerol 3-phosphate O-acyltransferase (n-C12:0), EC 2.3.1.51
   1-dodecanoyl-sn-glycerol 3-phosphate + Dodecanoyl-ACP (n-C12:0ACP) → Acyl carrier protein + 1,2-didodecanoyl-sn-glycerol 3-phosphate  (cytosol)

4. CDP-diacylglycerol synthetase (n-C12:0), EC 2.7.7.41
   CTP + H+ + 1,2-didodecanoyl-sn-glycerol 3-phosphate → CDP-1,2-didodecanoylglycerol + Diphosphate  (cytosol)
   Genes: AWM76_RS06715 [WP_003141763_1]

5. Phosphatidylserine syntase (n-C12:0), EC 2.7.8.8
   CDP-1,2-didodecanoylglycerol + L-Serine → CMP + H+ + Phosphatidylserine (didodecanoyl, n-C12:0)  (cytosol)

6. Phosphatidylserine decarboxylase (n-C12:0), EC 4.1.1.65
   H+ + Phosphatidylserine (didodecanoyl, n-C12:0) → CO2 + Phosphatidylethanolamine (didodecanoyl, n-C12:0)  (cytosol)

7. Phosphatidate phosphatase (n-C12:0)
   H2O + 1,2-didodecanoyl-sn-glycerol 3-phosphate → 1,2-Diacyl-sn-glycerol (didodecanoyl, n-C12:0) + Phosphate  (cytosol)

8. Diacylglycerol kinase (n-C12:0)
   1,2-Diacyl-sn-glycerol (didodecanoyl, n-C12:0) + ATP → ADP + H+ + 1,2-didodecanoyl-sn-glycerol 3-phosphate  (cytosol)
   Genes: WP_003142720.1

9. Acyl-(acyl carrier protein):phosphate acyltransferase (C14:0)
   H+ + Myristoyl-ACP (n-C14:0ACP) + Phosphate → Acyl carrier protein + Tetradecanoyl-phosphate (n-C14:0)  (cytosol)
   Genes: plsX [WP_004262364_1]

10. Acyl-phosphate:glycerol-3-phosphate acyltransferase (C14:0)
   Glycerol 3-phosphate + Tetradecanoyl-phosphate (n-C14:0) → 1-tetradecanoyl-sn-glycerol 3-phosphate + H+ + Phosphate  (cytosol)
   Genes: plsY [WP_003140854_1]

11. 1-tetradecanoyl-sn-glycerol 3-phosphate O-acyltransferase (n-C14:0), EC 2.3.1.51
   1-tetradecanoyl-sn-glycerol 3-phosphate + Myristoyl-ACP (n-C14:0ACP) → Acyl carrier protein + 1,2-ditetradecanoyl-sn-glycerol 3-phosphate  (cytosol)

12. CDP-diacylglycerol synthetase (n-C14:0), EC 2.7.7.41
   CTP + H+ + 1,2-ditetradecanoyl-sn-glycerol 3-phosphate → CDP-1,2-ditetradecanoylglycerol + Diphosphate  (cytosol)
   Genes: AWM76_RS06715 [WP_003141763_1]

13. Phosphatidylserine syntase (n-C14:0)
   CDP-1,2-ditetradecanoylglycerol + L-Serine → CMP + H+ + Phosphatidylserine (ditetradecanoyl, n-C14:0)  (cytosol)

14. Phosphatidylserine decarboxylase (n-C14:0)
   H+ + Phosphatidylserine (ditetradecanoyl, n-C14:0) → CO2 + Phosphatidylethanolamine (ditetradecanoyl, n-C14:0)  (cytosol)

15. Phosphatidate phosphatase (n-C14:0)
   H2O + 1,2-ditetradecanoyl-sn-glycerol 3-phosphate → 1,2-Diacyl-sn-glycerol (ditetradecanoyl, n-C14:0) + Phosphate  (cytosol)

16. Diacylglycerol kinase (n-C14:0)
   1,2-Diacyl-sn-glycerol (ditetradecanoyl, n-C14:0) + ATP → ADP + H+ + 1,2-ditetradecanoyl-sn-glycerol 3-phosphate  (cytosol)
   Genes: WP_003142720.1

17. Acyl-(acyl carrier protein):phosphate acyltransferase (C14:1)
   H+ + Phosphate + Cis-tetradec-7-enoyl-[acyl-carrier protein] (n-C14:1) → Acyl carrier protein + Tetradecanoyl-phosphate (n-C14:1)  (cytosol)
   Genes: plsX [WP_004262364_1]

18. Acylphosphatase (C14:1)
   H2O + Tetradecanoyl-phosphate (n-C14:1) → 2 H+ + Phosphate + Tetradecenoate (n-C14:1)  (cytosol)

19. 2-acyl-glycerophospho-ethanolamine acyltransferase (n-C14:1)
   2-Acyl-sn-glycero-3-phosphoethanolamine (n-C14:1) + ATP + Tetradecenoate (n-C14:1) → AMP + Phosphatidylethanolamine (ditetradec-7-enoyl, n-C14:1) + Diphosphate  (cytosol)

20. Acyl-(acyl carrier protein):phosphate acyltransferase (C16:0)
   H+ + Palmitoyl-ACP (n-C16:0ACP) + Phosphate → Acyl carrier protein + Hexadecanoyl-phosphate (n-C16:0)  (cytosol)
   Genes: plsX [WP_004262364_1]

21. Acyl-phosphate:glycerol-3-phosphate acyltransferase (C16:0)
   Glycerol 3-phosphate + Hexadecanoyl-phosphate (n-C16:0) → 1-hexadecanoyl-sn-glycerol 3-phosphate + H+ + Phosphate  (cytosol)
   Genes: plsY [WP_003140854_1]

22. 1-hexadecanoyl-sn-glycerol 3-phosphate O-acyltransferase (n-C16:0), EC 2.3.1.51
   1-hexadecanoyl-sn-glycerol 3-phosphate + Palmitoyl-ACP (n-C16:0ACP) → Acyl carrier protein + 1,2-dihexadecanoyl-sn-glycerol 3-phosphate  (cytosol)

23. CDP-diacylglycerol synthetase (n-C16:0), EC 2.7.7.41
   CTP + H+ + 1,2-dihexadecanoyl-sn-glycerol 3-phosphate → CDP-1,2-dihexadecanoylglycerol + Diphosphate  (cytosol)
   Genes: AWM76_RS06715 [WP_003141763_1]

24. CDPPT160
   CDP-1,2-dihexadecanoylglycerol + Myo-Inositol → CMP + H+ + Phosphatidyl 1D myo inositol  (cytosol)

25. Phosphatidylserine syntase (n-C16:0), EC 2.7.8.8
   CDP-1,2-dihexadecanoylglycerol + L-Serine → CMP + H+ + Phosphatidylserine (dihexadecanoyl, n-C16:0)  (cytosol)

26. Phosphatidylserine decarboxylase (n-C16:0), EC 4.1.1.65
   H+ + Phosphatidylserine (dihexadecanoyl, n-C16:0) → CO2 + Phosphatidylethanolamine (dihexadecanoyl, n-C16:0)  (cytosol)

27. Acyl-(acyl carrier protein):phosphate acyltransferase (C16:1)
   H+ + Cis-hexadec-9-enoyl-[acyl-carrier protein] (n-C16:1) + Phosphate → Acyl carrier protein + Hexadecanoyl-phosphate (n-C16:1)  (cytosol)
   Genes: plsX [WP_004262364_1]

28. Acyl-phosphate:glycerol-3-phosphate acyltransferase (C16:1)
   Glycerol 3-phosphate + Hexadecanoyl-phosphate (n-C16:1) → 1-hexadec-9-enoyl-sn-glycerol 3-phosphate + H+ + Phosphate  (cytosol)
   Genes: plsY [WP_003140854_1]

29. 1-hexadec-7-enoyl-sn-glycerol 3-phosphate O-acyltransferase (n-C16:1), EC 2.3.1.51
   1-hexadec-9-enoyl-sn-glycerol 3-phosphate + Cis-hexadec-9-enoyl-[acyl-carrier protein] (n-C16:1) → Acyl carrier protein + 1,2-dihexadec-9-enoyl-sn-glycerol 3-phosphate  (cytosol)

30. CDP-diacylglycerol synthetase (n-C16:1), EC 2.7.7.41
   CTP + H+ + 1,2-dihexadec-9-enoyl-sn-glycerol 3-phosphate → CDP-1,2-dihexadec-9-enoylglycerol + Diphosphate  (cytosol)
   Genes: AWM76_RS06715 [WP_003141763_1]

31. Phosphatidylglycerol synthase (n-C16:1), EC 2.7.8.5
   CDP-1,2-dihexadec-9-enoylglycerol + Glycerol 3-phosphate → CMP + H+ + Phosphatidylglycerophosphate (dihexadec-9-enoyl, n-C16:1)  (cytosol)

32. Acyl-(acyl carrier protein):phosphate acyltransferase (C18:0)
   H+ + Octadecanoyl-ACP (n-C18:0ACP) + Phosphate → Acyl carrier protein + Octadecanoyl-phosphate (n-C18:0)  (cytosol)
   Genes: plsX [WP_004262364_1]

33. Acyl-phosphate:glycerol-3-phosphate acyltransferase (C18:0)
   Glycerol 3-phosphate + Octadecanoyl-phosphate (n-C18:0) → 1-octadecanoyl-sn-glycerol 3-phosphate + H+ + Phosphate  (cytosol)
   Genes: plsY [WP_003140854_1]

34. 1-octadecanoyl-sn-glycerol 3-phosphate O-acyltransferase (n-C18:0), EC 2.3.1.51
   1-octadecanoyl-sn-glycerol 3-phosphate + Octadecanoyl-ACP (n-C18:0ACP) → Acyl carrier protein + 1,2-dioctadecanoyl-sn-glycerol 3-phosphate  (cytosol)

35. CDP-diacylglycerol synthetase (n-C18:0), EC 2.7.7.41
   CTP + H+ + 1,2-dioctadecanoyl-sn-glycerol 3-phosphate → CDP-1,2-dioctadecanoylglycerol + Diphosphate  (cytosol)
   Genes: AWM76_RS06715 [WP_003141763_1]

36. Phosphatidylserine syntase (n-C18:0), EC 2.7.8.8
   CDP-1,2-dioctadecanoylglycerol + L-Serine → CMP + H+ + Phosphatidylserine (dioctadecanoyl, n-C18:0)  (cytosol)

37. Phosphatidylserine decarboxylase (n-C18:0), EC 4.1.1.65
   H+ + Phosphatidylserine (dioctadecanoyl, n-C18:0) → CO2 + Phosphatidylethanolamine (dioctadecanoyl, n-C18:0)  (cytosol)

38. Phosphatidate phosphatase (n-C18:0)
   H2O + 1,2-dioctadecanoyl-sn-glycerol 3-phosphate → 1,2-Diacyl-sn-glycerol (dioctadecanoyl, n-C18:0) + Phosphate  (cytosol)

39. Diacylglycerol kinase (n-C18:0)
   1,2-Diacyl-sn-glycerol (dioctadecanoyl, n-C18:0) + ATP → ADP + H+ + 1,2-dioctadecanoyl-sn-glycerol 3-phosphate  (cytosol)
   Genes: WP_003142720.1

40. Acyl-(acyl carrier protein):phosphate acyltransferase (C18:1)
   H+ + Cis-octadec-11-enoyl-[acyl-carrier protein] (n-C18:1) + Phosphate → Acyl carrier protein + Octadecanoyl-phosphate (n-C18:1)  (cytosol)
   Genes: plsX [WP_004262364_1]

41. Acyl-phosphate:glycerol-3-phosphate acyltransferase (C18:1)
   Glycerol 3-phosphate + Octadecanoyl-phosphate (n-C18:1) → 1-octadec-11-enoyl-sn-glycerol 3-phosphate + H+ + Phosphate  (cytosol)
   Genes: plsY [WP_003140854_1]

42. 1-octadec-7-enoyl-sn-glycerol 3-phosphate O-acyltransferase (n-C18:1), EC 2.3.1.51
   1-octadec-11-enoyl-sn-glycerol 3-phosphate + Cis-octadec-11-enoyl-[acyl-carrier protein] (n-C18:1) → Acyl carrier protein + 1,2-dioctadec-11-enoyl-sn-glycerol 3-phosphate  (cytosol)

43. CDP-diacylglycerol synthetase (n-C18:1), EC 2.7.7.41
   CTP + H+ + 1,2-dioctadec-11-enoyl-sn-glycerol 3-phosphate → CDP-1,2-dioctadec-11-enoylglycerol + Diphosphate  (cytosol)
   Genes: AWM76_RS06715 [WP_003141763_1]

44. Phosphatidylserine syntase (n-C18:1), EC 2.7.8.8
   CDP-1,2-dioctadec-11-enoylglycerol + L-Serine → CMP + H+ + Phosphatidylserine (dioctadec-11-enoyl, n-C18:1)  (cytosol)

45. Phosphatidylserine decarboxylase (n-C18:1), EC 4.1.1.65
   H+ + Phosphatidylserine (dioctadec-11-enoyl, n-C18:1) → CO2 + Phosphatidylethanolamine (dioctadec-11-enoyl, n-C18:1)  (cytosol)

46. Phosphatidate phosphatase (n-C18:1)
   H2O + 1,2-dioctadec-11-enoyl-sn-glycerol 3-phosphate → 1,2-Diacyl-sn-glycerol (dioctadec-11-enoyl, n-C18:1) + Phosphate  (cytosol)

47. Diacylglycerol kinase (n-C18:1)
   1,2-Diacyl-sn-glycerol (dioctadec-11-enoyl, n-C18:1) + ATP → ADP + H+ + 1,2-dioctadec-11-enoyl-sn-glycerol 3-phosphate  (cytosol)
   Genes: WP_003142720.1

48. Aldose reductase (acetol)
   Acetol + H+ + Nicotinamide adenine dinucleotide - reduced → (R)-Propane-1,2-diol + Nicotinamide adenine dinucleotide  (cytosol)
   Genes: AWM76_RS09845 [WP_003143224_1]

49. Diacylglycerol kinase (n-C16:0), EC 2.7.1.107
   1,2-Diacyl-sn-glycerol (dihexadecanoyl, n-C16:0) + ATP → ADP + H+ + 1,2-dihexadecanoyl-sn-glycerol 3-phosphate  (cytosol)
   Genes: WP_003142720.1

50. Lysophospholipase L2 (2-acylglycerophosphotidate, n-C12:0), EC 3.1.1.5
   2-dodecanoyl-sn-glycerol 3-phosphate + H2O → Dodecanoate (n-C12:0) + Glycerol 3-phosphate + 2 H+  (cytosol)

51. Glycerol-3-phosphate acyltransferase (C12:0), EC 2.3.1.15
   Dodecanoyl-ACP (n-C12:0ACP) + Glycerol 3-phosphate → 1-dodecanoyl-sn-glycerol 3-phosphate + Acyl carrier protein  (cytosol)
   Genes: plsX [WP_004262364_1]

52. Glycerol-3-phosphate acyltransferase (C14:0), EC 2.3.1.15
   Glycerol 3-phosphate + Myristoyl-ACP (n-C14:0ACP) → 1-tetradecanoyl-sn-glycerol 3-phosphate + Acyl carrier protein  (cytosol)
   Genes: plsX [WP_004262364_1]

53. Glycerol-3-phosphate acyltransferase (C16:0), EC 2.3.1.15
   Glycerol 3-phosphate + Palmitoyl-ACP (n-C16:0ACP) → 1-hexadecanoyl-sn-glycerol 3-phosphate + Acyl carrier protein  (cytosol)
   Genes: plsY [WP_003140854_1] or plsX [WP_004262364_1]

54. Glycerol-3-phosphate acyltransferase (C16:1), EC 2.3.1.15
   Glycerol 3-phosphate + Cis-hexadec-9-enoyl-[acyl-carrier protein] (n-C16:1) → 1-hexadec-9-enoyl-sn-glycerol 3-phosphate + Acyl carrier protein  (cytosol)
   Genes: plsY [WP_003140854_1] or plsX [WP_004262364_1]

55. Glycerol-3-phosphate acyltransferase (C18:0), EC 2.3.1.15
   Glycerol 3-phosphate + Octadecanoyl-ACP (n-C18:0ACP) → 1-octadecanoyl-sn-glycerol 3-phosphate + Acyl carrier protein  (cytosol)
   Genes: plsY [WP_003140854_1] or plsX [WP_004262364_1]

56. Glycerol-3-phosphate acyltransferase (C18:1), EC 2.3.1.15
   Glycerol 3-phosphate + Cis-octadec-11-enoyl-[acyl-carrier protein] (n-C18:1) → 1-octadec-11-enoyl-sn-glycerol 3-phosphate + Acyl carrier protein  (cytosol)
   Genes: plsY [WP_003140854_1] or plsX [WP_004262364_1]

57. Glycerol-3-phosphate dehydrogenase (NAD), EC 1.1.1.94
   Glycerol 3-phosphate + Nicotinamide adenine dinucleotide ⇌ Dihydroxyacetone phosphate + H+ + Nicotinamide adenine dinucleotide - reduced  (cytosol)
   Genes: WP_003143361.1

58. Glycerol 3 phosphate dehydrogenase  menaquinone 7
   Glycerol 3-phosphate + Menaquinone 7 → Dihydroxyacetone phosphate + Menaquinol 7  (cytosol)
   Genes: glpO [WP_003142642_1]

59. Lysophospholipase L2 (2-acylglycerophosphotidate, n-C14:0), EC 3.1.1.5
   2-tetradecanoyl-sn-glycerol 3-phosphate + H2O → Glycerol 3-phosphate + 2 H+ + Tetradecanoate (n-C14:0)  (cytosol)

60. Lysophospholipase L2 (2-acylglycerophosphotidate, n-C16:0), EC 3.1.1.5
   2-hexadecanoyl-sn-glycerol 3-phosphate + H2O → Glycerol 3-phosphate + 2 H+ + Hexadecanoate (n-C16:0)  (cytosol)

61. Lysophospholipase L2 (2-acylglycerophosphotidate, n-C16:1)
   2-hexadec-9-enoyl-sn-glycerol 3-phosphate + H2O → Glycerol 3-phosphate + 2 H+ + Hexadecenoate (n-C16:1)  (cytosol)

62. Lysophospholipase L2 (2-acylglycerophosphotidate, n-C18:0), EC 3.1.1.5
   2-octadecanoyl-sn-glycerol 3-phosphate + H2O → Glycerol 3-phosphate + 2 H+ + Octadecanoate (n-C18:0)  (cytosol)

63. Lysophospholipase L2 (2-acylglycerophosphotidate, n-C18:1)
   2-octadec-11-enoyl-sn-glycerol 3-phosphate + H2O → Glycerol 3-phosphate + 2 H+ + Octadecenoate (n-C18:1)  (cytosol)

64. Lysophospholipase L2 (2-acylglycerophosphoethanolamine, n-C12:0)
   2-Acyl-sn-glycero-3-phosphoethanolamine (n-C12:0) + H2O → Dodecanoate (n-C12:0) + Sn-Glycero-3-phosphoethanolamine + H+  (cytosol)

65. Glycerophosphodiester phosphodiesterase (Glycerophosphoethanolamine), EC 3.1.4.46
   Sn-Glycero-3-phosphoethanolamine + H2O → Ethanolamine + Glycerol 3-phosphate + H+  (cytosol)
   Genes: AWM76_RS06330 [WP_003141900_1]

66. Lysophospholipase L2 (2-acylglycerophosphoethanolamine, n-C14:0)
   2-Acyl-sn-glycero-3-phosphoethanolamine (n-C14:0) + H2O → Sn-Glycero-3-phosphoethanolamine + H+ + Tetradecanoate (n-C14:0)  (cytosol)

67. Lysophospholipase L2 (2-acylglycerophosphoglycerol, n-C16:1)
   2-Acyl-sn-glycero-3-phosphoglycerol (n-C16:1) + H2O → Glycerophosphoglycerol + H+ + Hexadecenoate (n-C16:1)  (cytosol)

68. Glycerophosphodiester phosphodiesterase (Glycerophosphoglycerol), EC 3.1.4.46
   Glycerophosphoglycerol + H2O → Glycerol + Glycerol 3-phosphate + H+  (cytosol)
   Genes: AWM76_RS06330 [WP_003141900_1]

69. Phosphatidylglycerol phosphate phosphatase (periplasm, n-C16:1), EC 3.1.3.27
   H2O + Phosphatidylglycerophosphate (dihexadec-9-enoyl, n-C16:1) → Phosphatidylglycerol (dihexadec-9-enoyl, n-C16:1) + Phosphate  (periplasm)

70. Phospholipase A1 (phosphatidylglycerol, n-C16:1) (periplasm)
   H2O + Phosphatidylglycerol (dihexadec-9-enoyl, n-C16:1) → 2-Acyl-sn-glycero-3-phosphoglycerol (n-C16:1) + H+ + Hexadecenoate (n-C16:1)  (periplasm)

71. Phospholipase A1 (phosphatidate, n-C12:0) (periplasm), EC 3.1.1.32
   H2O + 1,2-didodecanoyl-sn-glycerol 3-phosphate → 2-dodecanoyl-sn-glycerol 3-phosphate + Dodecanoate (n-C12:0)  (periplasm)

72. Phospholipase A1 (phosphatidate, n-C14:0) (periplasm), EC 3.1.1.32
   H2O + 1,2-ditetradecanoyl-sn-glycerol 3-phosphate → 2-tetradecanoyl-sn-glycerol 3-phosphate + Tetradecanoate (n-C14:0)  (periplasm)

73. Phospholipase A1 (phosphatidate, n-C16:0) (periplasm), EC 3.1.1.32
   H2O + 1,2-dihexadecanoyl-sn-glycerol 3-phosphate → 2-hexadecanoyl-sn-glycerol 3-phosphate + Hexadecanoate (n-C16:0)  (periplasm)

74. Phospholipase A1 (phosphatidate, n-C16:1) (periplasm)
   H2O + 1,2-dihexadec-9-enoyl-sn-glycerol 3-phosphate → 2-hexadec-9-enoyl-sn-glycerol 3-phosphate + Hexadecenoate (n-C16:1)  (periplasm)

75. Phospholipase A1 (phosphatidate, n-C18:0) (periplasm), EC 3.1.1.32
   H2O + 1,2-dioctadecanoyl-sn-glycerol 3-phosphate → 2-octadecanoyl-sn-glycerol 3-phosphate + Octadecanoate (n-C18:0)  (periplasm)

76. Phospholipase A1 (phosphatidate, n-C18:1) (periplasm)
   H2O + 1,2-dioctadec-11-enoyl-sn-glycerol 3-phosphate → 2-octadec-11-enoyl-sn-glycerol 3-phosphate + Octadecenoate (n-C18:1)  (periplasm)

77. Phospholipase A1 (phosphatidylethanolamine, n-C12:0) (periplasm)
   H2O + Phosphatidylethanolamine (didodecanoyl, n-C12:0) → 2-Acyl-sn-glycero-3-phosphoethanolamine (n-C12:0) + Dodecanoate (n-C12:0) + H+  (periplasm)

78. Phospholipase A1 (phosphatidylethanolamine, n-C14:0) (periplasm)
   H2O + Phosphatidylethanolamine (ditetradecanoyl, n-C14:0) → 2-Acyl-sn-glycero-3-phosphoethanolamine (n-C14:0) + H+ + Tetradecanoate (n-C14:0)  (periplasm)

79. Phospholipase A1 (phosphatidylethanolamine, n-C14:1) (periplasm)
   H2O + Phosphatidylethanolamine (ditetradec-7-enoyl, n-C14:1) → 2-Acyl-sn-glycero-3-phosphoethanolamine (n-C14:1) + H+ + Tetradecenoate (n-C14:1)  (periplasm)

80. Phospholipase A2 (phosphatidylethanolamine, n-C16:0) (periplasm)
   H2O + Phosphatidylethanolamine (dihexadecanoyl, n-C16:0) → 1-Acyl-sn-glycero-3-phosphoethanolamine (n-C16:0) + H+ + Hexadecanoate (n-C16:0)  (periplasm)

81. Lysophospholipase L1 (2-acylglycerophosphoethanolamine, n-C16:0) (periplasm)
   1-Acyl-sn-glycero-3-phosphoethanolamine (n-C16:0) + H2O → Sn-Glycero-3-phosphoethanolamine + H+ + Hexadecanoate (n-C16:0)  (periplasm)

82. Phospholipase A2 (phosphatidylethanolamine, n-C18:0) (periplasm)
   H2O + Phosphatidylethanolamine (dioctadecanoyl, n-C18:0) → 1-Acyl-sn-glycero-3-phosphoethanolamine (n-C18:0) + H+ + Octadecanoate (n-C18:0)  (periplasm)

83. Lysophospholipase L1 (2-acylglycerophosphoethanolamine, n-C18:0) (periplasm)
   1-Acyl-sn-glycero-3-phosphoethanolamine (n-C18:0) + H2O → Sn-Glycero-3-phosphoethanolamine + H+ + Octadecanoate (n-C18:0)  (periplasm)

84. Phospholipase A2 (phosphatidylethanolamine, n-C18:1) (periplasm)
   H2O + Phosphatidylethanolamine (dioctadec-11-enoyl, n-C18:1) → 1-Acyl-sn-glycero-3-phosphoethanolamine (n-C18:1) + H+ + Octadecenoate (n-C18:1)  (periplasm)

85. Lysophospholipase L1 (2-acylglycerophosphoethanolamine, n-C18:1) (periplasm)
   1-Acyl-sn-glycero-3-phosphoethanolamine (n-C18:1) + H2O → Sn-Glycero-3-phosphoethanolamine + H+ + Octadecenoate (n-C18:1)  (periplasm)